Generated by homology with MetaCyc database (JunGeng/Microbiota-D3): Bifidobacterium shunt
Organism: Amedibacillus dolichus DSM 3991
12 reactions and 13 genes.

- (S)-lactate + NAD+ ⇌ NADH + H+ + pyruvate in the system. L-lactate dehydrogenase (EC 1.1.1.27), encoded by EUBDOL_RS07780 [WP_004800351.1].
- ATP + D-Glucose → ADP + D-glucose-6-phosphate + H+ in the system. glucokinase;alpha-D-glucopyranose 6-kinase;ATP:D-glucose 6-phosphotransferase;hexokinase (EC 2.7.1.1, 2.7.1.2), encoded by EUBDOL_RS01695 [WP_004797900.1].
- D-glucose-6-phosphate ⇌ beta-D-fructofuranose 6-phosphate in the system. phosphohexose isomerase;phosphoglucose isomerase;glucose-6-phosphate isomerase;Glucose-6-phosphate isomerase;glucose 6-phosphate isomerase (EC 5.3.1.9), encoded by EUBDOL_RS07245 [WP_004800133.1].
- D-glyceraldehyde 3-phosphate + NAD+ + phosphate ⇌ 3-phospho-D-glyceroyl-phosphate + NADH + H+ in the system. glyceraldehyde-3-phosphate dehydrogenase;NAD-dependent glyceraldehyde-3-phosphate dehydrogenase;NAD+-dependent glyceraldehyde-3-phosphate dehydrogenase;glyceraldehyde 3-phosphate dehydrogenase (EC 1.2.1.12), encoded by gap [WP_004800920.1].
- ATP + 3-phospho-D-glycerate ⇌ ADP + 3-phospho-D-glyceroyl-phosphate in the system. phosphoglycerate kinase;3-phosphoglycerate kinase (EC 2.7.2.3), encoded by EUBDOL_RS09580 [WP_004800748.1].
- acetate + ATP ⇌ acetyl phosphate + ADP in the system. acetate kinase (EC 2.7.2.1), encoded by EUBDOL_RS06315 [WP_004799727.1].
- 2-phospho-D-glycerate ⇌ 3-phospho-D-glycerate in the system. 2,3-bisphosphoglycerate-independent phosphoglycerate mutase;2,3-bisphosphoglycerate-dependent phosphoglycerate mutase;cofactor-independent phosphoglycerate mutase (EC 5.4.2.12), encoded by EUBDOL_RS02520 [WP_004798158.1] or gpmI [WP_004798997.1].
- 2-phospho-D-glycerate ⇌ phosphoenolpyruvate + H2O in the system. enolase;phosphoglycerate enolase;phosphopyruvate hydratase (EC 4.2.1.11), encoded by eno [WP_004800932.1].
- ADP + phosphoenolpyruvate + H+ → ATP + pyruvate in the system. pyruvate kinase (EC 2.7.1.40), encoded by pyk [WP_004797893.1].
- Sedoheptulose7-phosphate + D-glyceraldehyde 3-phosphate ⇌ ribose-5-phosphate + D-xylulose 5-phosphate in the system. transketolase;sedoheptulose-7-phosphate:D-glyceraldehyde-3-phosphate glycoaldehyde transferase (EC 2.2.1.1), encoded by WP_004797741.1.
- ribose-5-phosphate ⇌ D-ribulose 5-phosphate in the system. ribose-5-phosphate isomerase;ribose-5-phosphate isomerase A;ribose 5-phosphate isomerase (EC 5.3.1.6), encoded by rpiB [WP_040463072.1].
- D-ribulose 5-phosphate ⇌ D-xylulose 5-phosphate in the system. ribulose-phosphate 3-epimerase;ribulose phosphate 3-epimerase;pentose-5-phosphate 3-epimerase (EC 5.1.3.1), encoded by rpe [WP_004799857.1].

Genes: EUBDOL_RS07780, EUBDOL_RS01695, gap, EUBDOL_RS06315, EUBDOL_RS02520, gpmI, eno, WP_004797741.1, rpe, rpiB, EUBDOL_RS09580, EUBDOL_RS07245, pyk